A KEGG organism pathway
Organism: Shewanella sp. YLB-09 (Prokaryotes > Bacteria > other Gammaproteobacteria > Shewanella)
Derived from the reference map by orthology, which does not show that the pathway is active here.
Only part of this genome's gene assignments is listed here.

Reaction sequence 1:
1. L-Serine <=> O-Acetyl-L-serine. L-Serine + Acetyl-CoA <=> O-Acetyl-L-serine + CoA (R00586, EC 2.3.1.30). Catalysed by serine O-acetyltransferase: cysE (FS418_16770).
2. O-Acetyl-L-serine + Hydrogen sulfide => L-Cysteine. O-Acetyl-L-serine + Hydrogen sulfide <=> L-Cysteine + Acetate (R00897, EC 2.5.1.47). Catalysed by cysteine synthase: cysK (FS418_16515).

Further reactions:
  5'-Methylthioadenosine => 5-Methylthio-D-ribose. 5'-Methylthioadenosine + H2O <=> Adenine + 5-Methylthio-D-ribose (R01401, EC 3.2.2.9). Catalysed by adenosylhomocysteine nucleosidase: mtnN (FS418_07165).
  L-Aspartate => 4-Phospho-L-aspartate. ATP + L-Aspartate <=> ADP + 4-Phospho-L-aspartate (R00480, EC 2.7.2.4). Catalysed by aspartate kinase: lysC (FS418_05630); bifunctional aspartokinase / homoserine dehydrogenase 1: thrA (FS418_07640).
  L-Aspartate 4-semialdehyde <=> L-Homoserine. L-Homoserine + NAD+ <=> L-Aspartate 4-semialdehyde + NADH + H+ (R01773, EC 1.1.1.3). Catalysed by bifunctional aspartokinase / homoserine dehydrogenase 1: thrA.
  L-Aspartate 4-semialdehyde <=> L-Homoserine. L-Homoserine + NADP+ <=> L-Aspartate 4-semialdehyde + NADPH + H+ (R01775, EC 1.1.1.3). Catalysed by bifunctional aspartokinase / homoserine dehydrogenase 1: thrA.
  O-Succinyl-L-homoserine => L-Cystathionine. O-Succinyl-L-homoserine + L-Cysteine <=> L-Cystathionine + Succinate (R03260, EC 2.5.1.48). Catalysed by cystathionine gamma-synthase: metB (FS418_04605).
  S-Adenosyl-L-homocysteine => S-Ribosyl-L-homocysteine. S-Adenosyl-L-homocysteine + H2O <=> S-Ribosyl-L-homocysteine + Adenine (R00194, EC 3.2.2.9). Catalysed by adenosylhomocysteine nucleosidase: mtnN.
  O-Acetyl-L-homoserine => L-Homocysteine. O-Acetyl-L-homoserine + Thiosulfate + Thioredoxin + H+ <=> L-Homocysteine + Sulfite + Thioredoxin disulfide + Acetate (R02026). Catalysed by cystathionine gamma-synthase: metB.
  O-Acetyl-L-homoserine => L-Cystathionine. O-Acetyl-L-homoserine + L-Cysteine <=> L-Cystathionine + Acetate (R03217, EC 2.5.1.48). Catalysed by cystathionine gamma-synthase: metB.
  O-Succinyl-L-homoserine => 2-Oxobutanoate. O-Succinyl-L-homoserine + H2O <=> 2-Oxobutanoate + Succinate + Ammonia (R00999, EC 2.5.1.48). Catalysed by cystathionine gamma-synthase: metB.
  O-Succinyl-L-homoserine => L-Homocysteine. O-Succinyl-L-homoserine + Hydrogen sulfide <=> L-Homocysteine + Succinate (R01288, EC 2.5.1.48). Catalysed by cystathionine gamma-synthase: metB.
  O-Phospho-L-serine => L-Cysteine. O-Phospho-L-serine + Hydrogen sulfide <=> L-Cysteine + Orthophosphate (R07274, EC 2.5.1.47). Catalysed by cysteine synthase: cysK.
  (2R)-3-Sulfolactate <=> 3-Sulfopyruvate. (2R)-3-Sulfolactate + NAD+ <=> 3-Sulfopyruvate + NADH + H+ (R07136, EC 1.1.1.37). Catalysed by malate dehydrogenase: mdh (FS418_06360).

This pathway is Cysteine and methionine metabolism - Shewanella sp. YLB-09.
KEGG pathway shey00270
Class: Metabolism > Amino acid metabolism

Modules complete in this genome:
  Cysteine biosynthesis, serine => cysteine (M00021)
